NT5044 (franciscozorrilla/melanie_screen_GEMs): Membrane Metabolism
Organism: an organism or community that the file does not name
10 reactions and 1 gene.
The model file names no subsystems; reactions are grouped by the subsystem or pathway that their identifiers have in BiGG, VMH, KEGG or MetaCyc, so a group may be only a fragment of its pathway.

- 3 H+ + (S)-Methylmalonyl-CoA + 2 NADPH + Arachidic acid → CO2 + CoA + H2O + 2 NADP+ + Methyl behenic acid in the cytosol. FASm220, no gene assigned.
- 3 H+ + (S)-Methylmalonyl-CoA + 2 NADPH + Methyl behenic acid → CO2 + CoA + H2O + 2 NADP+ + Dimethyl lignoceric acid in the cytosol. FASm240, no gene assigned.
- 3 H+ + (S)-Methylmalonyl-CoA + 2 NADPH + Dimethyl lignoceric acid → CO2 + CoA + H2O + 2 NADP+ + Tri-methyl hexacosanoate in the cytosol. FASm260, no gene assigned.
- 3 H+ + (S)-Methylmalonyl-CoA + 2 NADPH + Tri-methyl hexacosanoate → CO2 + CoA + H2O + 2 NADP+ + Tetra-methyl octacosanoate in the cytosol. FASm280, no gene assigned.
- 2 H+ + 2 Tetra-methyl octacosanoate + Phthiocerol A → 2 H2O + Phthiocerol dimycocerosate A (Mtb) in the cytosol. PDIMAS, no gene assigned.
- Acyl carrier protein + Arachidyl coenzyme A ⇌ CoA + Eicosanoyl-ACP (n-C20:0) in the cytosol. ARACHTA, no gene assigned.
- 14 H+ + 2 Malonyl-CoA + 2 (S)-Methylmalonyl-CoA + 10 NADPH + Eicosanoyl-ACP (n-C20:0) → 2 CO2 + 4 CoA + 5 H2O + 10 NADP+ + Phthiocerol precursor bound ACP in the cytosol. PREPTHS, encoded by NC_017867_1_429.
- H2O + Phthiocerol precursor bound ACP → Acyl carrier protein + H+ + Phthiocerol precursor in the cytosol. PREPHACPH, no gene assigned.
- H+ + Phthiocerol precursor → CO2 + Phthiodolone in the cytosol. PHTHDLS, no gene assigned.
- S-Adenosyl-L-methionine + NADPH + Phthiodolone → S-Adenosyl-L-homocysteine + NADP+ + Phthiocerol A in the cytosol. PHTHS, no gene assigned.